Riboflavin metabolism in Salmonella enterica subsp. enterica serovar Typhimurium str. LT2
Subsystem of Salmonella_typhimurium_LT2_SEED_model (yw595/SEED), a genome-scale metabolic model of Salmonella enterica subsp. enterica serovar Typhimurium str. LT2. It holds 9 reactions and 7 genes.
The model file names no subsystems; reactions are grouped by the subsystem or pathway that their identifiers have in BiGG, VMH, KEGG or MetaCyc, so a group may be only a fragment of its pathway.

1. GTP 7,8-8,9-dihydrolase (pyrophosphate-forming), EC 3.5.4.25
   3 H2O + GTP => PPi + Formate + H+ + 2,5-Diamino-6-(5'-phosphoribosylamino)-4-pyrimidineone  (cytosol)
   Genes: peg.1657

2. 2,5-Diamino-6-hydroxy-4-(5-phosphoribosylamino)-pyrimidine, EC 3.5.4.26
   H2O + H+ + 2,5-Diamino-6-(5'-phosphoribosylamino)-4-pyrimidineone => NH3 + 5-Amino-6--5-phosphoribosylaminouracil  (cytosol)
   Genes: peg.401

3. 5-amino-6-(5-phosphoribitylamino)uracil:NADP+ 1'-oxidoreductase, EC 1.1.1.193
   NADP + 5-Amino-6--5-phosphoribitylaminouracil <=> NADPH + H+ + 5-Amino-6--5-phosphoribosylaminouracil  (cytosol)
   Genes: peg.401

4. 3,4-Dihydroxy-2-butanone 4-phosphate synthase, EC 4.1.99.12
   D-Ribulose5-phosphate => Formate + H+ + 3-4-dihydroxy-2-butanone4-phosphate  (cytosol)
   Genes: peg.1657 and peg.3086

5. 6,7-Dimethyl-8-(1-D-ribityl)lumazine:6,7-dimethyl-8-(1-D-ribityl), EC 2.5.1.78
   4--1-D-Ribitylamino-5-aminouracil + 3-4-dihydroxy-2-butanone4-phosphate <=> 2 H2O + Phosphate + H+ + 6-7-Dimethyl-8--1-D-ribityllumazine  (cytosol)
   Genes: peg.402

6. 6,7-Dimethyl-8-(1-D-ribityl)lumazine:6,7-dimethyl-8-(1-D-ribityl), EC 2.5.1.9
   2 6-7-Dimethyl-8--1-D-ribityllumazine => Riboflavin + 4--1-D-Ribitylamino-5-aminouracil  (cytosol)
   Genes: peg.1380

7. ATP:riboflavin 5'-phosphotransferase, EC 2.7.1.26
   ATP + Riboflavin <=> ADP + FMN  (cytosol)
   Genes: peg.46

8. ATP:FMN adenylyltransferase, EC 2.7.7.2
   ATP + FMN => PPi + FAD  (cytosol)
   Genes: peg.46

9. pyrimidine phosphatase, EC 3.1.3.-
   H2O + 5-Amino-6--5-phosphoribitylaminouracil => Phosphate + H+ + 4--1-D-Ribitylamino-5-aminouracil  (cytosol)
   Genes: AUTOCOMPLETION

Genes: peg.1380, peg.1657, peg.402, peg.3086, peg.401, peg.46, AUTOCOMPLETION